Threonine degradation in Shewanella sp.
Subsystem of Shewanella_sp._MR-4_SEED_model (yw595/SEED), a genome-scale metabolic model of Shewanella sp.. It holds 3 reactions and 3 genes.

1. L-Threonine acetaldehyde-lyase, EC 4.1.2.5
   L-Threonine <-> Glycine + Acetaldehyde  (cytosol)
   Genes: peg.1153

2. Succinyl-CoA:glycine C-succinyl-transferase(decarboxylating), EC 2.3.1.37
   Acetyl-CoA + Glycine <-> CoA + L-2-Amino-acetoacetate  (cytosol)
   Genes: peg.3702

3. L-Threonine:NAD+ oxidoreductase, EC 1.1.1.103
   NAD + L-Threonine <-> NADH + H+ + L-2-Amino-acetoacetate  (cytosol)
   Genes: peg.3703

Genes: peg.1153, peg.3702, peg.3703